Pathway: Glutathione metabolism - Streptococcus pneumoniae G54 (serotype 19F)
KEGG pathway spx00480
Organism: Streptococcus pneumoniae G54 (serotype 19F) (Prokaryotes > Bacteria > Bacilli > Streptococcus)
Derived from the reference map by orthology, which does not show that the pathway is active here.
Class: Metabolism > Metabolism of other amino acids

[Reactions]
  NADPH + Glutathione disulfide => NADP+ + Glutathione. 2 Glutathione + NADP+ <=> Glutathione disulfide + NADPH + H+ (R00115, EC 1.8.1.7). Catalysed by glutathione reductase (NADPH): gor (SPG_0714).
  Glutathione => Glutathione disulfide. Hydrogen peroxide + 2 Glutathione <=> Glutathione disulfide + 2 H2O (R00274, EC 1.11.1.9). Catalysed by glutathione peroxidase: SPG_0284.
  Cys-Gly => Glycine + L-Cysteine. Cys-Gly + H2O <=> L-Cysteine + Glycine (R00899, EC 3.4.11.2). Catalysed by aminopeptidase N: SPG_0727.
  R-S-Cysteinylglycine => S-Substituted L-cysteine + Glycine. R-S-Cysteinylglycine + H2O <=> S-Substituted L-cysteine + Glycine (R04951, EC 3.4.11.2). Catalysed by aminopeptidase N: SPG_0727.
  NADP+ => NADPH. 6-Phospho-D-gluconate + NADP+ <=> D-Ribulose 5-phosphate + CO2 + NADPH + H+ (R01528, EC 1.1.1.44). Catalysed by 6-phosphogluconate dehydrogenase: gnd (SPG_0341).
  NADP+ => NADPH. beta-D-Glucose 6-phosphate + NADP+ <=> D-Glucono-1,5-lactone 6-phosphate + NADPH + H+ (R02736, EC 1.1.1.363, 1.1.1.49). Catalysed by glucose-6-phosphate 1-dehydrogenase: zwf (SPG_1133).
  Putrescine => Spermidine. S-Adenosylmethioninamine + Putrescine <=> 5'-Methylthioadenosine + Spermidine (R01920, EC 2.5.1.16). Catalysed by spermidine synthase: speE (SPG_0844).
  Cadaverine => Aminopropylcadaverine. S-Adenosylmethioninamine + Cadaverine <=> 5'-Methylthioadenosine + Aminopropylcadaverine (R08359, EC 2.5.1.16). Catalysed by spermidine synthase: speE.
